Fatty acid synthesis in an organism or community that the file does not name
Subsystem of SRR9205976.asm1 (Gibbons-Lab/2021_microbiome_course_data), a genome-scale metabolic model of an organism or community that the file does not name. It holds 4 reactions and 6 genes.
The model file names no subsystems; reactions are grouped by the subsystem or pathway that their identifiers have in BiGG, VMH, KEGG or MetaCyc, so a group may be only a fragment of its pathway.

- Dodecanoyl-ACP (n-C12:0ACP) + 2 H+ + Malonyl-[acyl-carrier protein] + NADPH -> Acyl carrier protein + CO2 + H2O + NADP+ + Cis-tetradec-7-enoyl-[acyl-carrier protein] (n-C14:1) in the cytosol. Fatty acid biosynthesis (n-C14:1), encoded by (k141_13_20 and k141_13_54 and k141_23_83) or (k141_13_20 and k141_13_54 and k141_23_83 and k141_44_57).
- Acetyl-CoA + 23 H+ + 8 Malonyl CoA + 16 NADPH -> 8 CO2 + 9 CoA + 7 H2O + 16 NADP+ + Octadecanoate (n-C18:0) in the cytosol. B-ketoacyl synthetase (octadecanoate) (EC 2.3.1.41), encoded by (k141_13_54 and k141_23_83 and k141_44_57 and k141_47_33) or (k141_13_54 and k141_23_83 and k141_38_402 and k141_44_57 and k141_47_33).
- Acetyl-CoA + 22 H+ + 8 Malonyl CoA + 15 NADPH -> 8 CO2 + 9 CoA + 7 H2O + 15 NADP+ + Octadecenoate (n-C18:1) in the cytosol. B-ketoacyl synthetase (n-C18:1), encoded by (k141_13_54 and k141_23_83 and k141_44_57 and k141_47_33) or (k141_13_54 and k141_23_83 and k141_38_402 and k141_44_57 and k141_47_33).
- Acetyl-CoA + 19 H+ + 7 Malonyl CoA + 13 NADPH -> 7 CO2 + 8 CoA + 6 H2O + Hexadecenoate (n-C16:1) + 13 NADP+ in the cytosol. B-ketoacyl synthetase (n-C16:1), encoded by (k141_13_54 and k141_23_83 and k141_44_57 and k141_47_33) or (k141_13_54 and k141_23_83 and k141_38_402 and k141_44_57 and k141_47_33).